Biosynthesis of cofactors - Dietzia timorensis (part 2 of 2)
KEGG pathway dtm01240
Organism: Dietzia timorensis (Prokaryotes > Bacteria > Actinomycetota > Dietzia)
Derived from the reference map by orthology, which does not show that the pathway is active here.

Menaquinone biosynthesis, chorismate (+ polyprenyl-PP) => menaquinol (module M00116, partly present):
9. Demethylmenaquinol => Menaquinol. Demethylmenaquinol + S-Adenosyl-L-methionine <=> Menaquinol + S-Adenosyl-L-homocysteine (R09736, EC 2.1.1.163). Catalysed by demethylmenaquinone methyltransferase / 2-methoxy-6-polyprenyl-1,4-benzoquinol methylase: BJL86_2532.

Cobalamin biosynthesis, cobyrinate a,c-diamide => cobalamin (module M00122, partly present):
1. Cob(II)yrinate a,c diamide => Adenosyl cobyrinate a,c diamide. 2 ATP + 2 Cob(II)yrinate a,c diamide + [Reduced NADPH---hemoprotein reductase] <=> 2 Triphosphate + 2 Adenosyl cobyrinate a,c diamide + [Oxidized NADPH---hemoprotein reductase] (R12184, EC 2.5.1.17). Catalysed by cob(I)alamin adenosyltransferase: BJL86_0810; cob(I)alamin adenosyltransferase: BJL86_1833.
2. Adenosyl cobyrinate a,c diamide => Adenosyl cobyrinate hexaamide. Adenosyl cobyrinate a,c diamide + 4 L-Glutamine + 4 ATP + 4 H2O <=> Adenosyl cobyrinate hexaamide + 4 L-Glutamate + 4 Orthophosphate + 4 ADP (R05225, EC 6.3.5.10). Catalysed by adenosylcobyric acid synthase: BJL86_1838.
3. Adenosyl cobyrinate hexaamide => Adenosyl cobinamide. ATP + Adenosyl cobyrinate hexaamide + (R)-1-Aminopropan-2-ol <=> ADP + Orthophosphate + Adenosyl cobinamide (R07302, EC 6.3.1.10). Catalysed by adenosylcobinamide-phosphate synthase: BJL86_1291.
4. Adenosyl cobinamide => Adenosyl cobinamide phosphate. Reaction R05221 or R06558. No gene is listed for this step.
* Alternative to steps 3-4: Adenosyl cobyrinate hexaamide => Adenosyl cobinamide phosphate. Adenosyl cobyrinate hexaamide + D-1-Aminopropan-2-ol O-phosphate + ATP <=> Adenosyl cobinamide phosphate + ADP + Orthophosphate (R06529, EC 6.3.1.10). Catalysed by adenosylcobinamide-phosphate synthase: BJL86_1291.
5. Adenosyl cobinamide phosphate => Adenosine-GDP-cobinamide. Reaction R05222. No gene is listed for this step.
6. New starting compound: Dimethylbenzimidazole => N1-(5-Phospho-alpha-D-ribosyl)-5,6-dimethylbenzimidazole. Nicotinate D-ribonucleotide + Dimethylbenzimidazole <=> Nicotinate + N1-(5-Phospho-alpha-D-ribosyl)-5,6-dimethylbenzimidazole + H+ (R04148, EC 2.4.2.21). Catalysed by nicotinate-nucleotide--dimethylbenzimidazole phosphoribosyltransferase: BJL86_1340.
7. N1-(5-Phospho-alpha-D-ribosyl)-5,6-dimethylbenzimidazole => alpha-Ribazole. N1-(5-Phospho-alpha-D-ribosyl)-5,6-dimethylbenzimidazole + H2O <=> alpha-Ribazole + Orthophosphate (R04594, EC 3.1.3.73). Catalysed by alpha-ribazole phosphatase: BJL86_1297.
8. Adenosine-GDP-cobinamide + alpha-Ribazole => Cobamide coenzyme. Cobamide coenzyme + GMP <=> Adenosine-GDP-cobinamide + alpha-Ribazole (R05223, EC 2.7.8.26). Catalysed by adenosylcobinamide-GDP ribazoletransferase: BJL86_1339.

De novo pyrimidine biosynthesis, glutamine (+ PRPP) => UMP (module M00051, partly present):
1. L-Glutamine => Carbamoyl phosphate. 2 ATP + L-Glutamine + HCO3- + H2O <=> 2 ADP + Orthophosphate + L-Glutamate + Carbamoyl phosphate (R00575, EC 6.3.5.5). Catalysed by carbamoyl-phosphate synthase large subunit: BJL86_1723; carbamoyl-phosphate synthase small subunit: BJL86_1724.
2. Carbamoyl phosphate => N-Carbamoyl-L-aspartate. Carbamoyl phosphate + L-Aspartate <=> Orthophosphate + N-Carbamoyl-L-aspartate (R01397, EC 2.1.3.2). Catalysed by aspartate carbamoyltransferase catalytic subunit: BJL86_1727.
3. N-Carbamoyl-L-aspartate => (S)-Dihydroorotate. (S)-Dihydroorotate + H2O <=> N-Carbamoyl-L-aspartate (R01993, EC 3.5.2.3). Catalysed by dihydroorotase: BJL86_1726.
4. (S)-Dihydroorotate => Orotate. (S)-Dihydroorotate + Quinone <=> Orotate + Hydroquinone (R01868, EC 1.3.5.2). Catalysed by dihydroorotate dehydrogenase: BJL86_1650.
5. Orotate + 5-Phospho-alpha-D-ribose 1-diphosphate => Orotidine 5'-phosphate. Orotidine 5'-phosphate + Diphosphate <=> Orotate + 5-Phospho-alpha-D-ribose 1-diphosphate (R01870, EC 2.4.2.10). Catalysed by orotate phosphoribosyltransferase: BJL86_2903.
6. Orotidine 5'-phosphate => UMP. Orotidine 5'-phosphate <=> UMP + CO2 (R00965, EC 4.1.1.23). Catalysed by orotidine-5'-phosphate decarboxylase: BJL86_1722.

Thiamine biosynthesis, prokaryotes, AIR (+ DXP/glycine) => TMP/TPP (module M00895, partly present):
1. Sulfur-carrier protein => Adenylyl-[sulfur-carrier protein]. Reaction R07459. No gene is listed for this step.
2. Adenylyl-[sulfur-carrier protein] => Thiocarboxy-[sulfur-carrier protein]. Reaction R07461. No gene is listed for this step.
3. New starting compound: Glycine => Iminoglycine. Glycine + Oxygen <=> Iminoglycine + Hydrogen peroxide (R07463, EC 1.4.3.19). Catalysed by glycine oxidase: BJL86_2844.
4. 1-Deoxy-D-xylulose 5-phosphate + Iminoglycine + Thiocarboxy-[sulfur-carrier protein] => 2-[(2R,5Z)-2-Carboxy-4-methylthiazol-5(2H)-ylidene]ethyl phosphate. 1-Deoxy-D-xylulose 5-phosphate + Iminoglycine + Thiocarboxy-[sulfur-carrier protein] <=> 2-[(2R,5Z)-2-Carboxy-4-methylthiazol-5(2H)-ylidene]ethyl phosphate + Sulfur-carrier protein + 2 H2O (R10247, EC 2.8.1.10). Catalysed by thiazole synthase: BJL86_2842.
5. 2-[(2R,5Z)-2-Carboxy-4-methylthiazol-5(2H)-ylidene]ethyl phosphate => 2-(2-Carboxy-4-methylthiazol-5-yl)ethyl phosphate. Reaction R09977. No gene is listed for this step.
6. New starting compound: Aminoimidazole ribotide => 4-Amino-2-methyl-5-(phosphooxymethyl)pyrimidine. Aminoimidazole ribotide + S-Adenosyl-L-methionine <=> 4-Amino-2-methyl-5-(phosphooxymethyl)pyrimidine + 5'-Deoxyadenosine + L-Methionine + Formate + CO (R03472, EC 4.1.99.17). Catalysed by phosphomethylpyrimidine synthase: BJL86_2828.
7. 4-Amino-2-methyl-5-(phosphooxymethyl)pyrimidine => 4-Amino-5-hydroxymethyl-2-methylpyrimidine diphosphate. ATP + 4-Amino-2-methyl-5-(phosphooxymethyl)pyrimidine <=> ADP + 4-Amino-5-hydroxymethyl-2-methylpyrimidine diphosphate (R04509, EC 2.7.4.7). Catalysed by hydroxymethylpyrimidine/phosphomethylpyrimidine kinase: BJL86_1477.
8. 4-Amino-5-hydroxymethyl-2-methylpyrimidine diphosphate + 2-(2-Carboxy-4-methylthiazol-5-yl)ethyl phosphate => Thiamin monophosphate. 4-Amino-5-hydroxymethyl-2-methylpyrimidine diphosphate + 2-(2-Carboxy-4-methylthiazol-5-yl)ethyl phosphate <=> Thiamin monophosphate + Diphosphate + CO2 (R10712, EC 2.5.1.3). Catalysed by thiamine-phosphate pyrophosphorylase: BJL86_0936, BJL86_2845.
9. Thiamin monophosphate => Thiamin diphosphate. ATP + Thiamin monophosphate <=> ADP + Thiamin diphosphate (R00617, EC 2.7.4.16). Catalysed by thiamine-monophosphate kinase: BJL86_1916.

NAD biosynthesis, aspartate => quinolinate => NAD (module M00115, partly present):
1. L-Aspartate => Iminoaspartate. Reaction R00481 or R07410 or R07407. No gene is listed for this step.
2. Iminoaspartate => Quinolinate. Quinolinate + 2 H2O + Orthophosphate <=> Iminoaspartate + Glycerone phosphate (R04292, EC 2.5.1.72). Catalysed by quinolinate synthase: BJL86_1423.
3. Quinolinate => Nicotinate D-ribonucleotide. Nicotinate D-ribonucleotide + Diphosphate + CO2 <=> Quinolinate + 5-Phospho-alpha-D-ribose 1-diphosphate (R03348, EC 2.4.2.19). Catalysed by nicotinate-nucleotide pyrophosphorylase (carboxylating): BJL86_1424.
4. Nicotinate D-ribonucleotide => Deamino-NAD+. ATP + Nicotinate D-ribonucleotide <=> Diphosphate + Deamino-NAD+ (R03005, EC 2.7.7.18). Catalysed by nicotinate-nucleotide adenylyltransferase: BJL86_1230.
5. Deamino-NAD+ => NAD+. ATP + Deamino-NAD+ + Ammonia <=> AMP + Diphosphate + NAD+ (R00189, EC 6.3.1.5). Catalysed by NAD+ synthase: BJL86_1103.

Molybdenum cofactor biosynthesis, GTP => molybdenum cofactor (module M00880, partly present):
1. GTP => (8S)-3',8-Cyclo-7,8-dihydroguanosine 5'-triphosphate. GTP + S-Adenosyl-L-methionine + Reduced acceptor <=> (8S)-3',8-Cyclo-7,8-dihydroguanosine 5'-triphosphate + 5'-Deoxyadenosine + L-Methionine + Acceptor (R09394, EC 4.1.99.22). Catalysed by GTP 3',8-cyclase: BJL86_2792.
2. (8S)-3',8-Cyclo-7,8-dihydroguanosine 5'-triphosphate => Precursor Z. (8S)-3',8-Cyclo-7,8-dihydroguanosine 5'-triphosphate + H2O <=> Precursor Z + Diphosphate (R11372, EC 4.6.1.17). Catalysed by cyclic pyranopterin monophosphate synthase: BJL86_2793.
3. Precursor Z => Molybdopterin. Precursor Z + 2 Thiocarboxy-[sulfur-carrier protein] <=> Molybdopterin + 2 Sulfur-carrier protein (R09395, EC 2.8.1.12). Catalysed by molybdopterin synthase catalytic subunit: BJL86_2794.
4. Molybdopterin => Adenylated molybdopterin. Reaction R09726. No gene is listed for this step.
5. Adenylated molybdopterin => Molybdoenzyme molybdenum cofactor. Adenylated molybdopterin + Molybdate <=> Molybdoenzyme molybdenum cofactor + AMP + H2O (R09735, EC 2.10.1.1). Catalysed by molybdopterin molybdotransferase: BJL86_2263, BJL86_2776.

C1-unit interconversion, prokaryotes (module M00140, partly present):
1. Tetrahydrofolate => 5,10-Methylenetetrahydrofolate. 5,10-Methylenetetrahydrofolate + Glycine + H2O <=> Tetrahydrofolate + L-Serine (R00945, EC 2.1.2.1). Catalysed by glycine hydroxymethyltransferase: BJL86_2125.
2. 5,10-Methylenetetrahydrofolate <=> 5,10-Methenyltetrahydrofolate. 5,10-Methylenetetrahydrofolate + NADP+ <=> 5,10-Methenyltetrahydrofolate + NADPH (R01220, EC 1.5.1.5). Catalysed by methylenetetrahydrofolate dehydrogenase (NADP+) / methenyltetrahydrofolate cyclohydrolase: BJL86_0967.
3. 5,10-Methenyltetrahydrofolate <=> 10-Formyltetrahydrofolate. 5,10-Methenyltetrahydrofolate + H2O <=> 10-Formyltetrahydrofolate + H+ (R01655, EC 3.5.4.9). Catalysed by methylenetetrahydrofolate dehydrogenase (NADP+) / methenyltetrahydrofolate cyclohydrolase: BJL86_0967.
4. 10-Formyltetrahydrofolate => Tetrahydrofolate. Reaction R00943. No gene is listed for this step.

Further reactions:
* Cobalt-sirohydrochlorin => Cobalt-factor III. Cobalt-sirohydrochlorin + S-Adenosyl-L-methionine <=> Cobalt-factor III + S-Adenosyl-L-homocysteine (R05808, EC 2.1.1.151). Catalysed by precorrin-2 C20-methyltransferase / precorrin-3B C17-methyltransferase: BJL86_1613.
* Cobalt-dihydro-precorrin 6 => Cobalt-precorrin 7. Cobalt-dihydro-precorrin 6 + S-Adenosyl-L-methionine <=> Cobalt-precorrin 7 + S-Adenosyl-L-homocysteine + CO2 (R07774, EC 2.1.1.196). Catalysed by precorrin-6B C5,15-methyltransferase / cobalt-precorrin-6B C5,C15-methyltransferase: BJL86_1616.
* Cobalt-precorrin 7 => Cobalt-precorrin 8. Cobalt-precorrin 7 + S-Adenosyl-L-methionine <=> Cobalt-precorrin 8 + S-Adenosyl-L-homocysteine (R07775, EC 2.1.1.289). Catalysed by precorrin-6B C5,15-methyltransferase / cobalt-precorrin-6B C5,C15-methyltransferase: BJL86_1616.
* Cobalt-precorrin 8 <=> Cobyrinate (R05814, EC 5.4.99.60). Catalysed by precorrin-8X/cobalt-precorrin-8 methylmutase: BJL86_1612.
* Cobyrinate => Cob(II)yrinate a,c diamide. Cobyrinate + 2 L-Glutamine + 2 ATP + 2 H2O <=> Cob(II)yrinate a,c diamide + 2 L-Glutamate + 2 ADP + 2 Orthophosphate (R05815, EC 6.3.5.11). Catalysed by cobyrinic acid a,c-diamide synthase: BJL86_1832.
* 3-Ketoglutaryl-[acp] methyl ester => 3-Hydroxyglutaryl-[acp] methyl ester. 3-Ketoglutaryl-[acp] methyl ester + NADPH + H+ <=> 3-Hydroxyglutaryl-[acp] methyl ester + NADP+ (R10116, EC 1.1.1.100). Catalysed by 3-oxoacyl-[acyl-carrier protein] reductase: BJL86_0721, BJL86_0929, BJL86_1972, BJL86_2993.
* 3-Ketopimeloyl-[acp] methyl ester => 3-Hydroxypimeloyl-[acp] methyl ester. 3-Ketopimeloyl-[acp] methyl ester + NADPH + H+ <=> 3-Hydroxypimeloyl-[acp] methyl ester + NADP+ (R10120, EC 1.1.1.100). Catalysed by 3-oxoacyl-[acyl-carrier protein] reductase: BJL86_0721, BJL86_0929, BJL86_1972, BJL86_2993.
* 2-Methoxy-6-all-trans-polyprenyl-1,4-benzoquinol => 5-Methoxy-2-methyl-3-(all-trans-polyprenyl)benzene-1,4-diol. S-Adenosyl-L-methionine + 2-Methoxy-6-all-trans-polyprenyl-1,4-benzoquinol <=> S-Adenosyl-L-homocysteine + 5-Methoxy-2-methyl-3-(all-trans-polyprenyl)benzene-1,4-diol (R09737, EC 2.1.1.201). Catalysed by demethylmenaquinone methyltransferase / 2-methoxy-6-polyprenyl-1,4-benzoquinol methylase: BJL86_2532.
* D-Fructose 6-phosphate => D-Mannose 6-phosphate. D-Mannose 6-phosphate <=> D-Fructose 6-phosphate (R00772, EC 5.3.1.8). Catalysed by mannose-6-phosphate isomerase: BJL86_1025.
* D-Mannose 1-phosphate => GDP-mannose. GTP + D-Mannose 1-phosphate <=> Diphosphate + GDP-mannose (R00885, EC 2.7.7.13). Catalysed by mannose-1-phosphate guanylyltransferase: BJL86_1018.
* D-Glucose 1-phosphate => UDP-glucose. UTP + D-Glucose 1-phosphate <=> Diphosphate + UDP-glucose (R00289, EC 2.7.7.9). Catalysed by UTP--glucose-1-phosphate uridylyltransferase: BJL86_2264.
* UDP-glucose => UDP-glucuronate. UDP-glucose + H2O + 2 NAD+ <=> UDP-glucuronate + 2 NADH + 2 H+ (R00286, EC 1.1.1.22). Catalysed by UDPglucose 6-dehydrogenase: BJL86_2947.
* 2-Oxo-3-hydroxy-4-phosphobutanoate <=> O-Phospho-4-hydroxy-L-threonine. O-Phospho-4-hydroxy-L-threonine + 2-Oxoglutarate <=> 2-Oxo-3-hydroxy-4-phosphobutanoate + L-Glutamate (R05085, EC 2.6.1.52). Catalysed by phosphoserine aminotransferase: BJL86_0858.
* Pyridoxine phosphate => Pyridoxal phosphate. Pyridoxine phosphate + Oxygen <=> Hydrogen peroxide + Pyridoxal phosphate (R00278, EC 1.4.3.5). Catalysed by pyridoxamine 5'-phosphate oxidase: BJL86_0859.
* Thiamin monophosphate => Thiamine. Thiamin monophosphate + H2O <=> Thiamine + Orthophosphate (R02135, EC 3.1.3.1). Catalysed by alkaline phosphatase: BJL86_2870.
* (2S)-2-Phospholactate => (2S)-Lactyl-2-diphospho-5'-guanosine. (2S)-2-Phospholactate + GTP <=> (2S)-Lactyl-2-diphospho-5'-guanosine + Diphosphate (R09397, EC 2.7.7.68). Catalysed by 2-phospho-L-lactate/phosphoenolpyruvate guanylyltransferase: BJL86_1921.
* (2S)-Lactyl-2-diphospho-5'-guanosine + 7,8-Didemethyl-8-hydroxy-5-deazariboflavin => Coenzyme F420-0. 7,8-Didemethyl-8-hydroxy-5-deazariboflavin + (2S)-Lactyl-2-diphospho-5'-guanosine <=> Coenzyme F420-0 + GMP (R09398, EC 2.7.8.28). Catalysed by LPPG:FO 2-phospho-L-lactate transferase: BJL86_1020.
* 3-Aminopropanal => beta-Alanine. 3-Aminopropanal + NAD+ + H2O <=> beta-Alanine + NADH + H+ (R00904, EC 1.2.1.3). Catalysed by aldehyde dehydrogenase (NAD+): BJL86_0405, BJL86_0939, BJL86_2464.
* 8-Amino-7-(carboxyamino)nonanoate => Dethiobiotin. 8-Amino-7-(carboxyamino)nonanoate + ATP <=> Dethiobiotin + ADP + Orthophosphate (R12934, EC 6.3.3.3). Catalysed by dethiobiotin synthetase: BJL86_1419.
* D-Ribose 5-phosphate + D-Glyceraldehyde 3-phosphate + L-Glutamine => Pyridoxal phosphate. D-Ribose 5-phosphate + D-Glyceraldehyde 3-phosphate + L-Glutamine <=> Pyridoxal phosphate + L-Glutamate + 3 H2O + Orthophosphate (R10089, EC 4.3.3.6). Catalysed by pyridoxal 5'-phosphate synthase pdxS subunit: BJL86_1758; pyridoxal 5'-phosphate synthase pdxT subunit: BJL86_1756.
* Chorismate => 4-Amino-4-deoxychorismate. Chorismate + L-Glutamine <=> 4-Amino-4-deoxychorismate + L-Glutamate (R01716, EC 2.6.1.85). Catalysed by para-aminobenzoate synthetase component II: BJL86_0042; para-aminobenzoate synthetase component I: BJL86_0786.
* 4-Amino-4-deoxychorismate => 4-Aminobenzoate. 4-Amino-4-deoxychorismate <=> 4-Aminobenzoate + Pyruvate (R05553, EC 4.1.3.38). Catalysed by 4-amino-4-deoxychorismate lyase: BJL86_0785.
* Phylloquinone => Phylloquinol. Phylloquinone + NADH + H+ <=> Phylloquinol + NAD+ (R03816, EC 1.6.5.2). Catalysed by NAD(P)H dehydrogenase (quinone): BJL86_2632; NAD(P)H dehydrogenase (quinone): BJL86_2090.
* Heme => Heme O. Heme + H2O + trans,trans-Farnesyl diphosphate <=> Heme O + Diphosphate (R07411, EC 2.5.1.141). Catalysed by heme o synthase: BJL86_1693.
* Heme O => Heme A. Heme O + H2O + 2 Acceptor <=> Heme A + 2 Reduced acceptor (R07412, EC 1.17.99.9). Catalysed by heme a synthase: BJL86_1690.
* GTP => 7,8-Dihydroneopterin 3'-triphosphate. GTP + H2O <=> 7,8-Dihydroneopterin 3'-triphosphate + Formate (R00424, EC 3.5.4.16). Catalysed by GTP cyclohydrolase IA: BJL86_0611.
* 4-Methyl-5-(2-phosphooxyethyl)thiazole + 4-Amino-5-hydroxymethyl-2-methylpyrimidine diphosphate => Thiamin monophosphate. 4-Amino-5-hydroxymethyl-2-methylpyrimidine diphosphate + 4-Methyl-5-(2-phosphooxyethyl)thiazole <=> Diphosphate + Thiamin monophosphate (R03223, EC 2.5.1.3). Catalysed by thiamine-phosphate pyrophosphorylase: BJL86_0936, BJL86_2845.
* Menaquinone => Menaquinol. Menaquinone + H+ + NADH <=> Menaquinol + NAD+ (R02964, EC 1.6.5.2). Catalysed by NAD(P)H dehydrogenase (quinone): BJL86_2632; NAD(P)H dehydrogenase (quinone): BJL86_2090.
* NAD+ => NADP+. ATP + NAD+ <=> ADP + NADP+ (R00104, EC 2.7.1.23). Catalysed by NAD+ kinase: BJL86_1495.
* Dihydrofolate <=> Folate. Dihydrofolate + NAD+ <=> Folate + NADH + H+ (R02235, EC 1.5.1.3). Catalysed by dihydrofolate reductase: BJL86_2324.
* Folate => Tetrahydrofolate. Tetrahydrofolate + 2 NAD+ <=> Folate + 2 NADH + 2 H+ (R00937, EC 1.5.1.3). Catalysed by dihydrofolate reductase: BJL86_2324.
* Tetrahydrofolate <=> THF-L-glutamate. ATP + Tetrahydrofolate + L-Glutamate <=> ADP + Orthophosphate + THF-L-glutamate (R00942, EC 6.3.2.17). Catalysed by dihydrofolate synthase / folylpolyglutamate synthase: BJL86_1210.
* Folate => Tetrahydrofolate. Tetrahydrofolate + 2 NADP+ <=> Folate + 2 NADPH + 2 H+ (R00940, EC 1.5.1.3). Catalysed by dihydrofolate reductase: BJL86_2324.
* Dihydrofolate <=> Folate. Dihydrofolate + NADP+ <=> Folate + NADPH + H+ (R02236, EC 1.5.1.3). Catalysed by dihydrofolate reductase: BJL86_2324.
* Thiamine => 5-(2-Hydroxyethyl)-4-methylthiazole + 4-Amino-5-hydroxymethyl-2-methylpyrimidine. Thiamine + H2O <=> 4-Amino-5-hydroxymethyl-2-methylpyrimidine + 5-(2-Hydroxyethyl)-4-methylthiazole + H+ (R02133, EC 3.5.99.2). Catalysed by thiaminase (transcriptional activator TenA): BJL86_0107.
* 4-Amino-5-hydroxymethyl-2-methylpyrimidine => 4-Amino-2-methyl-5-(phosphooxymethyl)pyrimidine. ATP + 4-Amino-5-hydroxymethyl-2-methylpyrimidine <=> ADP + 4-Amino-2-methyl-5-(phosphooxymethyl)pyrimidine (R03471, EC 2.7.1.49). Catalysed by hydroxymethylpyrimidine/phosphomethylpyrimidine kinase: BJL86_1477.
* 5-(2-Hydroxyethyl)-4-methylthiazole => 4-Methyl-5-(2-phosphooxyethyl)thiazole. ATP + 5-(2-Hydroxyethyl)-4-methylthiazole <=> ADP + 4-Methyl-5-(2-phosphooxyethyl)thiazole (R04448, EC 2.7.1.50). Catalysed by hydroxyethylthiazole kinase: BJL86_0935.
* Enzyme N6-(dihydrolipoyl)lysine <=> Enzyme N6-(lipoyl)lysine. Enzyme N6-(dihydrolipoyl)lysine + NAD+ <=> Enzyme N6-(lipoyl)lysine + NADH + H+ (R07618, EC 1.8.1.4). Catalysed by dihydrolipoyl dehydrogenase: BJL86_2760.
* L-Methionine => S-Adenosyl-L-methionine. Orthophosphate + Diphosphate + S-Adenosyl-L-methionine <=> ATP + L-Methionine + H2O (R00177, EC 2.5.1.6). Catalysed by S-adenosylmethionine synthetase: BJL86_1717.
* Nicotinamide => Nicotinate. Nicotinamide + H2O <=> Nicotinate + Ammonia (R01268, EC 3.5.1.19). Catalysed by nicotinamidase/pyrazinamidase: BJL86_1119.
* Nicotinate => Nicotinate D-ribonucleotide. Nicotinate D-ribonucleotide + Diphosphate + ADP + Orthophosphate <=> Nicotinate + 5-Phospho-alpha-D-ribose 1-diphosphate + ATP + H2O + H+ (R01724, EC 6.3.4.21). Catalysed by nicotinate phosphoribosyltransferase: BJL86_1120.
* Cob(I)alamin => Cobamide coenzyme. ATP + Cob(I)alamin <=> Triphosphate + Cobamide coenzyme (R01492, EC 2.5.1.17). Catalysed by cob(I)alamin adenosyltransferase: BJL86_0810; cob(I)alamin adenosyltransferase: BJL86_1833.
* L-Cysteine => [Enzyme]-S-sulfanylcysteine. [Enzyme]-cysteine + L-Cysteine <=> [Enzyme]-S-sulfanylcysteine + L-Alanine (R07460, EC 2.8.1.7). Catalysed by cysteine desulfurase: BJL86_1965.
* Reduced FMN => Dimethylbenzimidazole. Reduced FMN + Oxygen <=> Dimethylbenzimidazole + D-Erythrose 4-phosphate + H2O (R09083, EC 1.13.11.79). Catalysed by 5,6-dimethylbenzimidazole synthase: BJL86_3103.
* 7,8-Dihydrobiopterin => Tetrahydrobiopterin. Tetrahydrobiopterin + NADP+ <=> 7,8-Dihydrobiopterin + NADPH + H+ (R11765, EC 1.5.1.3). Catalysed by dihydrofolate reductase: BJL86_2324.
* THF-polyglutamate <=> THF-polyglutamate. ATP + THF-polyglutamate(n) + L-Glutamate <=> ADP + Orthophosphate + THF-polyglutamate(n+1) (R04241, EC 6.3.2.17). Catalysed by dihydrofolate synthase / folylpolyglutamate synthase: BJL86_1210.

Modules complete in this genome:
* Tetrahydrofolate biosynthesis, GTP => THF (M00126)
* Adenine ribonucleotide biosynthesis, IMP => ADP,ATP (M00049)
* Pyrimidine ribonucleotide biosynthesis, UMP => UDP/UTP,CDP/CTP (M00052)
* Pantothenate biosynthesis, valine/L-aspartate => pantothenate (M00119)
* Coenzyme A biosynthesis, pantothenate => CoA (M00120)
* Biotin biosynthesis, pimeloyl-ACP/CoA => biotin (M00123)
* Siroheme biosynthesis, glutamyl-tRNA => siroheme (M00846)
* Lipoic acid biosynthesis, plants and bacteria, octanoyl-ACP => dihydrolipoyl-E2/H (M00881)
* Heme biosynthesis, bacteria, glutamyl-tRNA => coproporphyrin III => heme (M00926)
* Pyridoxal phosphate biosynthesis, R5P + glyceraldehyde-3P + glutamine => pyridoxal-P (M00916)
